# Benzoate degradation - Cellulophaga lytica DSM 7489
KEGG pathway cly00362
Organism: Cellulophaga lytica DSM 7489 (Prokaryotes > Bacteria > Bacteroidota > Cellulophaga)
Genes are placed on KEGG's reference pathway by orthology. The organism may not use every step.
Class: Metabolism > Xenobiotics biodegradation and metabolism

## Reactions
- Cyclohexane-1-carboxylate => trans-4-Hydroxycyclohexanecarboxylate. Cyclohexane-1-carboxylate + 2 Reduced ferredoxin + Oxygen + 2 H+ <=> trans-4-Hydroxycyclohexanecarboxylate + 2 Oxidized ferredoxin + H2O (R13327, EC 1.14.15.40). Catalysed by 3-phenylpropionate/trans-cinnamate dioxygenase ferredoxin reductase component: Celly_2487; ferredoxin, 2Fe-2S: Celly_0878, Celly_2486.
- 3-Oxoadipyl-CoA => Succinyl-CoA + Acetyl-CoA. Succinyl-CoA + Acetyl-CoA <=> CoA + 3-Oxoadipyl-CoA (R00829, EC 2.3.1.16). Catalysed by acetyl-CoA acyltransferase: Celly_2544.
- 3-Hydroxypimeloyl-CoA => 3-Oxopimeloyl-CoA. 3-Hydroxypimeloyl-CoA + NAD+ <=> 3-Oxopimeloyl-CoA + NADH + H+ (R05305, EC 1.1.1.35). Catalysed by 3-hydroxyacyl-CoA dehydrogenase: Celly_2545.
- 3-Oxopimeloyl-CoA => Glutaryl-CoA. 3-Oxopimeloyl-CoA + CoA <=> Glutaryl-CoA + Acetyl-CoA (R05586, EC 2.3.1.16). Catalysed by acetyl-CoA acyltransferase: Celly_2544.
- Glutaryl-CoA => Crotonoyl-CoA. Glutaryl-CoA + Electron-transferring flavoprotein <=> Crotonoyl-CoA + Reduced electron-transferring flavoprotein + CO2 (R02488, EC 1.3.8.6). Catalysed by glutaryl-CoA dehydrogenase: Celly_1694.
- (S)-3-Hydroxybutanoyl-CoA => Acetoacetyl-CoA. (S)-3-Hydroxybutanoyl-CoA + NADP+ <=> Acetoacetyl-CoA + NADPH + H+ (R01976, EC 1.1.1.157). Catalysed by 3-hydroxybutyryl-CoA dehydrogenase: Celly_3277.
- Acetoacetyl-CoA => Acetyl-CoA. 2 Acetyl-CoA <=> CoA + Acetoacetyl-CoA (R00238, EC 2.3.1.16, 2.3.1.9). Catalysed by acetyl-CoA C-acetyltransferase: Celly_2417; acetyl-CoA acyltransferase: Celly_2544.
